Butirosin and neomycin biosynthesis in Magnetospirillum magneticum (strain AMB-1 / ATCC 700264)
Subsystem of Path2Models BMID000000141680, a genome-scale metabolic model of Magnetospirillum magneticum (strain AMB-1 / ATCC 700264). It holds 2 reactions and 4 genes.
The model assigns no subsystems; reactions are grouped by the KEGG pathway of their KEGG reaction, so a group may be only a fragment of its pathway. Arrows are two-way because the pipeline did not curate directions.

- H(+) + beta-D-glucose 6-phosphate(2-) + ADP <-> ATP + D-glucopyranose in the intracellular. ATP:D-glucose 6-phosphotransferase (EC 2.7.1.1, 2.7.1.2), encoded by amb2112.
- 2 H(+) + NADH(2-) + flavin mononucleotide <-> FMNH2 + NAD(+) in the intracellular. FMNH2:NAD+ oxidoreductase (EC 1.5.1.-, 1.5.1.29, 1.5.1.39, 1.5.1.41, 1.5.1.42), encoded by MetaCyc_GJNU_2922_MONOMER or MetaCyc_GJNU_3212_MONOMER or MetaCyc_GJNU_3346_MONOMER.

Genes: amb2112, MetaCyc_GJNU_2922_MONOMER, MetaCyc_GJNU_3212_MONOMER, MetaCyc_GJNU_3346_MONOMER